One subsystem of Path2Models BMID000000141304, a genome-scale metabolic model of Escherichia coli (strain K12 / DH10B): 41 reactions and 56 genes.
The model assigns no subsystems; reactions are grouped by the KEGG pathway of their KEGG reaction, so a group may be only a fragment of its pathway. Arrows are two-way because the pipeline did not curate directions.

1. Acetyl-CoA:acetyl-CoA C-acetyltransferase, EC 2.3.1.16, 2.3.1.9
   CoA + acetoacetyl-CoA(4-) ⇌ 2 acetyl-CoA(4-)  (intracellular)
   Genes: ECDH10B_2382 or ECDH10B_3016

2. acetyl-CoA:enzyme N6-(dihydrolipoyl)lysine S-acetyltransferase, EC 2.3.1.12
   dihydrolipoylprotein + acetyl-CoA(4-) ⇌ CoA + [Dihydrolipoyllysine-residue acetyltransferase] S-acetyldihydrolipoyllysine  (intracellular)
   Genes: ECDH10B_0095 or ECDH10B_0094 or ECDH10B_0096

3. R03270, EC 1.2.4.1
   H(+) + [Dihydrolipoyllysine-residue acetyltransferase] S-acetyldihydrolipoyllysine + Thiamine diphosphate ⇌ 2-Hydroxyethyl-ThPP + Enzyme N6-(lipoyl)lysine  (intracellular)
   Genes: ECDH10B_0094 or ECDH10B_0095 or ECDH10B_0096

4. pyruvate:thiamin diphosphate acetaldehydetransferase (decarboxylating), EC 1.2.4.1, 2.2.1.6, 4.1.1.1
   H(+) + H(+) + pyruvate + Thiamine diphosphate ⇌ CO(2) + 2-Hydroxyethyl-ThPP  (intracellular)
   Genes: ECDH10B_0094 or ECDH10B_3853 or ECDH10B_3854 or ECDH10B_3958 or ECDH10B_0095 or ECDH10B_0096

5. ATP:oxaloacetate carboxy-lyase (transphosphorylating;phosphoenolpyruvate-forming), EC 4.1.1.49
   CO(2) + ADP + phosphoenolpyruvate ⇌ ATP + oxaloacetate  (intracellular)
   Genes: ECDH10B_3578 or ECDH10B_4144

6. (S)-malate:NAD+ oxidoreductase, EC 1.1.1.299, 1.1.1.37, 1.1.1.38
   H(+) + NADH(2-) + oxaloacetate ⇌ NAD(+) + (S)-malate  (intracellular)
   Genes: ECDH10B_3413

7. (S)-malate hydro-lyase (fumarate-forming), EC 4.2.1.2
   H2O + fumarate(2-) ⇌ (S)-malate  (intracellular)
   Genes: ECDH10B_1744 or ECDH10B_1745 or ECDH10B_4314

8. (S)-malate:NAD+ oxidoreductase (decarboxylating), EC 1.1.1.38, 1.1.1.39, 1.1.1.40, 4.1.1.3
   NAD(+) + (S)-malate ⇌ NADH(2-) + CO(2) + pyruvate  (intracellular)
   Genes: ECDH10B_1610 or ECDH10B_2628

9. phosphate:oxaloacetate carboxy-lyase (adding phosphate;phosphoenolpyruvate-forming), EC 4.1.1.31
   H(+) + oxaloacetate + phosphate ⇌ CO(2) + H2O + phosphoenolpyruvate  (intracellular)
   Genes: ECDH10B_4144 or ECDH10B_3578

10. (S)-Malate:NADP+ oxidoreductase(oxaloacetate-decarboxylating), EC 1.1.1.38, 1.1.1.39, 1.1.1.40, 4.1.1.3
   CO(2) + pyruvate + NADPH ⇌ NADP(+) + (S)-malate  (intracellular)
   Genes: ECDH10B_2628

11. (S)-Malate:(acceptor) oxidoreductase, EC 1.1.5.4, 1.1.99.16
   H(+) + FAD + (S)-malate ⇌ H(+) + FADH2 + oxaloacetate  (intracellular)
   Genes: ECDH10B_2367

12. (S)-Lactate:oxaloacetate oxidoreductase, EC 1.1.99.7
   pyruvate + (S)-malate ⇌ (S)-lactate + oxaloacetate  (intracellular)
   Genes: ECDH10B_3787

13. (S)-lactaldehyde:NAD+ oxidoreductase, EC 1.2.1.-, 1.2.1.21, 1.2.1.22
   H2O + (S)-lactaldehyde + NAD(+) ⇌ 2 H(+) + NADH(2-) + (S)-lactate  (intracellular)
   Genes: ECDH10B_1541

14. (S)-Lactate:ferricytochrome-c 2-oxidoreductase, EC 1.1.2.3
   2 H(+) + pyruvate + 2 ferrocytochrome c ⇌ (S)-lactate + 2 ferricytochrome c  (intracellular)
   Genes: ECDH10B_3787

15. (S)-Lactate:NAD+ oxidoreductase, EC 1.1.1.27
   H(+) + NADH(2-) + pyruvate ⇌ (S)-lactate + NAD(+)  (intracellular)
   Genes: ECDH10B_3787

16. enzyme N6-(dihydrolipoyl)lysine:NAD+ oxidoreductase, EC 1.8.1.4
   H(+) + NADH(2-) + Enzyme N6-(lipoyl)lysine ⇌ dihydrolipoylprotein + NAD(+)  (intracellular)
   Genes: ECDH10B_0096 or ECDH10B_0792 or ECDH10B_0793 or ECDH10B_0094 or ECDH10B_0095

17. acetaldehyde:NAD+ oxidoreductase (CoA-acetylating), EC 1.2.1.10
   H(+) + NADH(2-) + acetyl-CoA(4-) ⇌ CoA + acetaldehyde + NAD(+)  (intracellular)
   Genes: ECDH10B_1302 or ECDH10B_2620

18. pyruvaldehyde:NAD+ oxidoreductase, EC 1.2.1.22, 1.2.1.23, 1.2.1.8
   H2O + methylglyoxal + NAD(+) ⇌ 2 H(+) + NADH(2-) + pyruvate  (intracellular)
   Genes: ECDH10B_1541

19. (R)-Lactate:NAD+ oxidoreductase, EC 1.1.1.28
   H(+) + NADH(2-) + pyruvate ⇌ (R)-lactate + NAD(+)  (intracellular)
   Genes: ECDH10B_1505 or ECDH10B_2289

20. (R)-S-Lactoylglutathione hydrolase, EC 3.1.2.6
   H(+) + (R)-lactate + glutathione ⇌ (R)-S-lactoylglutathionate(1-) + H2O  (intracellular)
   Genes: ECDH10B_0193

21. (R)-S-Lactoylglutathione methylglyoxal-lyase (isomerizing), EC 4.4.1.5
   methylglyoxal + glutathione ⇌ (R)-S-lactoylglutathionate(1-)  (intracellular)
   Genes: ECDH10B_1785

22. (R)-Lactaldehyde:NAD+ oxidoreductase, EC 1.1.1.21, 1.1.1.78, 1.1.1.79
   H(+) + NADH(2-) + methylglyoxal ⇌ NAD(+) + (R)-lactaldehyde  (intracellular)
   Genes: ECDH10B_1105

23. ATP:pyruvate 2-O-phosphotransferase, EC 2.7.1.40
   pyruvate + ATP ⇌ H(+) + ADP + phosphoenolpyruvate  (intracellular)
   Genes: ECDH10B_1810 or ECDH10B_1995 or ECDH10B_2684 or ECDH10B_1838

24. ATP:pyruvate,water phosphotransferase, EC 2.7.9.2
   H2O + pyruvate + ATP ⇌ 2 H(+) + AMP + phosphoenolpyruvate + phosphate  (intracellular)
   Genes: ECDH10B_1838 or ECDH10B_1810 or ECDH10B_1995

25. NTP:pyruvate O2-phosphotransferase, EC 2.7.1.40
   pyruvate + ribonucleoside triphosphate ⇌ ribonucleoside diphosphate + phosphoenolpyruvate  (intracellular)
   Genes: ECDH10B_1810 or ECDH10B_1995 or ECDH10B_1838

26. GTP:oxaloacetate carboxy-lyase (adding GTP;phosphoenolpyruvate-forming), EC 4.1.1.32
   H(+) + oxaloacetate + GTP ⇌ CO(2) + GDP(2-) + phosphoenolpyruvate  (intracellular)
   Genes: ECDH10B_3578 or ECDH10B_4144

27. pyruvate:ubiquinone oxidoreductase, EC 1.2.5.1
   H2O + pyruvate + Ubiquinone ⇌ CO(2) + acetate + Ubiquinol  (intracellular)
   Genes: ECDH10B_0941

28. ATP:acetate phosphotransferase, EC 2.7.2.1, 2.7.2.15
   acetyl phosphate(2-) + ADP ⇌ acetate + ATP  (intracellular)
   Genes: ECDH10B_2458

29. ATP:acetate adenylyltransferase, EC 6.2.1.1
   H(+) + acetate + ATP ⇌ diphosphate(3-) + acetyl AMP  (intracellular)
   Genes: ECDH10B_4259

30. acetyl adenylate:CoA acetyltransferase, EC 6.2.1.1
   H(+) + AMP + acetyl-CoA(4-) ⇌ CoA + acetyl AMP  (intracellular)
   Genes: ECDH10B_4259

31. diphosphate:acetate phosphotransferase, EC 2.7.2.12
   acetyl phosphate(2-) + phosphate ⇌ diphosphate(3-) + acetate  (intracellular)
   Genes: ECDH10B_2458

32. Acetyl phosphate phosphohydrolase, EC 3.6.1.7
   H2O + acetyl phosphate(2-) ⇌ H(+) + acetate + phosphate  (intracellular)
   Genes: ECDH10B_1038

33. Acetate:CoA ligase (ADP-forming), EC 6.2.1.13
   CoA + acetate + ATP ⇌ acetyl-CoA(4-) + ADP + phosphate  (intracellular)
   Genes: ECDH10B_4259

34. acetyl-CoA:phosphate acetyltransferase, EC 2.3.1.8
   CoA + acetyl phosphate(2-) ⇌ acetyl-CoA(4-) + phosphate  (intracellular)
   Genes: ECDH10B_2459 or ECDH10B_2623

35. Acetyl-CoA:formate C-acetyltransferase, EC 1.97.1.4, 2.3.1.54
   CoA + pyruvate ⇌ acetyl-CoA(4-) + formate  (intracellular)
   Genes: ECDH10B_0892 or ECDH10B_0973 or ECDH10B_3288 or ECDH10B_4139 or ECDH10B_0094 or ECDH10B_0095 or ECDH10B_0096

36. acetyl-CoA:glyoxylate C-acetyltransferase (thioester-hydrolysing, carboxymethyl-forming), EC 2.3.3.9, 4.1.3.2
   H2O + acetyl-CoA(4-) + glyoxylate ⇌ H(+) + CoA + (S)-malate  (intracellular)
   Genes: ECDH10B_3152 or ECDH10B_4203

37. (S)-malate:NADP+ oxidoreductase, EC 1.1.1.299, 1.1.1.82
   H(+) + oxaloacetate + NADPH ⇌ NADP(+) + (S)-malate  (intracellular)
   Genes: ECDH10B_3413

38. Acetyl-CoA:carbon-dioxide ligase (ADP-forming), EC 6.4.1.2
   H(+) + malonyl-CoA(5-) + ADP + phosphate ⇌ acetyl-CoA(4-) + ATP + bicarbonate  (intracellular)
   Genes: ECDH10B_0165 or ECDH10B_2478 or ECDH10B_3430 or ECDH10B_3431

39. pyruvate:ferredoxin 2-oxidoreductase (CoA-acetylating), EC 1.2.7.-, 1.2.7.1
   H(+) + CO(2) + reduced ferredoxin + acetyl-CoA(4-) ⇌ CoA + oxidized ferredoxin + pyruvate  (intracellular)
   Genes: ECDH10B_0094 or ECDH10B_0095 or ECDH10B_0096 or ECDH10B_0892 or ECDH10B_0973 or ECDH10B_3288 or ECDH10B_4139 or ECDH10B_1502

40. ITP:oxaloacetate carboxy-lyase (adding ITP; phosphoenolpyruvate-forming), EC 4.1.1.32, 4.1.1.49
   H(+) + CO(2) + phosphoenolpyruvate + IDP ⇌ ITP(3-) + oxaloacetate  (intracellular)
   Genes: ECDH10B_3578 or ECDH10B_4144

41. Succinate:ubiquinone oxidoreductase, EC 1.3.5.1
   succinate(2-) + Ubiquinone ⇌ Ubiquinol + fumarate(2-)  (intracellular)
   Genes: ECDH10B_0788 or ECDH10B_0789 or ECDH10B_0790 or ECDH10B_0791 or ECDH10B_4346 or ECDH10B_4347 or ECDH10B_4349

Subsystem: Pyruvate metabolism